fluoroacetate and fluorothreonine biosynthesis in an organism or community that the file does not name
Subsystem of GCA_042849935.1 (dienerlab/2026_strain_course), a genome-scale metabolic model of an organism or community that the file does not name. It holds 12 reactions and 4 genes.

reaction | equation | compartment | EC | gene rule | PMID
rxn01138_c0: Adenosine:phosphate alpha-D-ribosyltransferase | Phosphate + Adenosine <=> Adenine + Ribose 1-phosphate | cytosol | 2.4.2.1 | BAABZL010000001_1_3324 or BAABZL010000001_1_5288 | -
rxn01859_c0: Deoxyadenosine:orthophosphate ribosyltransferase | Phosphate + Deoxyadenosine <=> Adenine + deoxyribose-1-phosphate | cytosol | 2.4.2.1 | BAABZL010000001_1_3324 or BAABZL010000001_1_5288 | -
rxn01446_c0: Deoxyguanosine:orthophosphate ribosyltransferase | Phosphate + Deoxyguanosine <=> Guanine + deoxyribose-1-phosphate | cytosol | 2.4.2.2, 2.4.2.4 | BAABZL010000001_1_2415 or BAABZL010000001_1_3324 or BAABZL010000001_1_5288 | -
rxn01548_c0: guanosine:phosphate alpha-D-ribosyltransferase | Phosphate + Guanosine <=> Ribose 1-phosphate + Guanine | cytosol | 2.4.2.1 | BAABZL010000001_1_3324 or BAABZL010000001_1_5288 | -
rxn01358_c0: inosine:phosphate alpha-D-ribosyltransferase | Phosphate + Inosine <=> Ribose 1-phosphate + HYXN | cytosol | 2.4.2.1 | BAABZL010000001_1_3324 or BAABZL010000001_1_5288 | -
rxn01985_c0: Deoxyinosine:orthophosphate ribosyltransferase | Phosphate + Deoxyinosine <=> HYXN + deoxyribose-1-phosphate | cytosol | 2.4.2.2, 2.4.2.4 | BAABZL010000001_1_2415 or BAABZL010000001_1_3324 or BAABZL010000001_1_5288 | -
rxn01799_c0: deoxyuridine:orthophosphate 2-deoxy-D-ribosyltransferase | Phosphate + Deoxyuridine <=> Uracil + deoxyribose-1-phosphate | cytosol | 2.4.2.2, 2.4.2.4 | BAABZL010000001_1_2415 or BAABZL010000001_1_3324 or BAABZL010000001_1_5288 | -
rxn01684_c0: purine-nucleoside:phosphate ribosyltransferase | Phosphate + Nebularine <=> Ribose 1-phosphate + Purine | cytosol | 2.4.2.1 | BAABZL010000001_1_3324 or BAABZL010000001_1_5288 | -
rxn01646_c0: N-Ribosylnicotinamide:orthophosphate ribosyltransferase | Phosphate + N-Ribosylnicotinamide => H+ + Ribose 1-phosphate + Nicotinamide | cytosol | 2.4.2.1 | BAABZL010000001_1_3324 or BAABZL010000001_1_5288 | -
rxn01647_c0: Nicotinate D-ribonucleoside:orthophosphate ribosyltransferase | Phosphate + Nicotinate D-ribonucleoside => H+ + Ribose 1-phosphate + Niacin | cytosol | 2.4.2.1 | BAABZL010000001_1_3324 or BAABZL010000001_1_5288 | -
rxn01649_c0: Xanthosine:orthophosphate ribosyltransferase | Phosphate + Xanthosine => Ribose 1-phosphate + XAN | cytosol | 2.4.2.1 | BAABZL010000001_1_3324 or BAABZL010000001_1_5288 | -
rxn04951_c0: fluoroacetaldehyde:NAD+ oxidoreductase | H2O + NAD + Fluoroacetaldehyde <=> 2 H+ + NADH + HFA | cytosol | 1.2.1.69 | BAABZL010000001_1_5798 | -

Genes: BAABZL010000001_1_3324, BAABZL010000001_1_5288, BAABZL010000001_1_2415, BAABZL010000001_1_5798